One subsystem of Path2Models BMID000000140406, a genome-scale metabolic model of Micavibrio aeruginosavorus (strain ARL-13): 28 reactions and 46 genes.
The model assigns no subsystems; reactions are grouped by the KEGG pathway of their KEGG reaction, so a group may be only a fragment of its pathway. Arrows are two-way because the pipeline did not curate directions.

1. Succinate:CoA ligase (ADP-forming), EC 6.2.1.4, 6.2.1.5
   ADP + phosphate + succinyl-CoA(5-) <-> CoA + succinate(2-) + ATP  (intracellular)
   Genes: MICA_649 or MICA_651

2. Succinate:(acceptor) oxidoreductase, EC 1.3.5.1, 1.3.99.1
   H(+) + succinate(2-) + FAD <-> H(+) + FADH2 + fumarate(2-)  (intracellular)
   Genes: MICA_1919 or MICA_1923 or MICA_1924 or MICA_1925

3. (S)-malate hydro-lyase (fumarate-forming), EC 4.2.1.2
   H2O + fumarate(2-) <-> (S)-malate  (intracellular)
   Genes: MICA_967 or MetaCyc_GJBW_967_MONOMER

4. (S)-malate:NAD+ oxidoreductase, EC 1.1.1.299, 1.1.1.37, 1.1.1.38
   H(+) + NADH(2-) + oxaloacetate <-> NAD(+) + (S)-malate  (intracellular)
   Genes: MICA_643 or MetaCyc_GJBW_643_MONOMER

5. succinyl-CoA:malate CoA-transferase, EC 2.8.3.-
   succinyl-CoA(5-) + (S)-malate <-> (S)-malyl-CoA + succinate(2-)  (intracellular)
   Genes: MICA_649 or MICA_651

6. (S)-3-Hydroxybutanoyl-CoA:NAD+ oxidoreductase, EC 1.1.1.157, 1.1.1.211, 1.1.1.35
   H(+) + NADH(2-) + acetoacetyl-CoA(4-) <-> (S)-3-hydroxybutanoyl-CoA(4-) + NAD(+)  (intracellular)
   Genes: MICA_2383

7. (S)-3-Hydroxybutanoyl-CoA hydro-lyase, EC 4.2.1.-, 4.2.1.116, 4.2.1.17, 4.2.1.55
   H2O + crotonoyl-CoA(4-) <-> (S)-3-hydroxybutanoyl-CoA(4-)  (intracellular)
   Genes: MICA_978 or MetaCyc_GJBW_886_MONOMER or MetaCyc_GJBW_978_MONOMER or MetaCyc_GJBW_2380_MONOMER

8. 5-methyltetrahydrofolate:NAD+ oxidoreductase, EC 1.5.1.20
   H(+) + NADH(2-) + (6R)-5,10-methylenetetrahydrofolate <-> 5-methyltetrahydrofolate(2-) + NAD(+)  (intracellular)

9. isocitrate hydro-lyase (cis-aconitate-forming), EC 4.2.1.3
   H2O + cis-aconitate(3-) <-> isocitrate(3-)  (intracellular)
   Genes: MICA_1807

10. Isocitrate:NADP+ oxidoreductase (decarboxylating), EC 1.1.1.42
   CO(2) + 2-oxoglutarate + NADPH <-> NADP(+) + isocitrate(3-)  (intracellular)
   Genes: MICA_1825 or MICA_351

11. 3-hydroxypropionate:NADP+ oxidoreductase, EC 1.1.1.-, 1.1.1.298
   H(+) + 3-oxopropanoate + NADPH <-> NADP(+) + 3-hydroxypropanoate  (intracellular)
   Genes: MICA_928

12. 3-oxopropanoate:NADP+ oxidoreductase (CoA-malonylating), EC 1.2.1.-, 1.2.1.18, 1.2.1.75
   H(+) + malonyl-CoA(5-) + NADPH <-> CoA + 3-oxopropanoate + NADP(+)  (intracellular)
   Genes: MICA_313

13. 5,10-methylenetetrahydrofolate:NADP+ oxidoreductase, EC 1.5.1.5
   (6R)-5,10-methylenetetrahydrofolate + NADP(+) <-> (6R)-5,10-methenyltetrahydrofolate + NADPH  (intracellular)
   Genes: MICA_1821 or MetaCyc_GJBW_1820_MONOMER

14. 5,10-Methenyltetrahydrofolate 5-hydrolase (decyclizing), EC 3.5.4.9, 6.3.4.3
   H2O + (6R)-5,10-methenyltetrahydrofolate <-> H(+) + 10-formyltetrahydrofolate(2-)  (intracellular)
   Genes: MICA_1821 or MetaCyc_GJBW_1820_MONOMER

15. Formate:tetrahydrofolate ligase (ADP-forming), EC 3.5.4.9, 6.3.4.3
   ATP + formate + (6S)-5,6,7,8-tetrahydrofolate <-> 10-formyltetrahydrofolate(2-) + ADP + phosphate  (intracellular)
   Genes: MetaCyc_GJBW_1820_MONOMER

16. citrate hydro-lyase (cis-aconitate-forming), EC 4.2.1.3, 4.2.1.4
   H2O + cis-aconitate(3-) <-> citrate  (intracellular)
   Genes: MICA_1807 or MetaCyc_GJBW_1806_MONOMER

17. acetyl-CoA:oxaloacetate C-acetyltransferase [(pro-S)-carboxymethyl-forming, ADP-phosphorylating], EC 2.3.3.8, 4.1.3.6
   CoA + citrate + ATP <-> acetyl-CoA(4-) + oxaloacetate + ADP + phosphate  (intracellular)
   Genes: MICA_1324

18. Acetate:CoA ligase (AMP-forming), EC 6.2.1.1
   diphosphate(3-) + AMP + acetyl-CoA(4-) <-> CoA + acetate + ATP  (intracellular)
   Genes: MICA_428 or MetaCyc_GJBW_428_MONOMER

19. ATP:acetate phosphotransferase, EC 2.7.2.1, 2.7.2.15
   acetyl phosphate(2-) + ADP <-> acetate + ATP  (intracellular)

20. Acetyl-CoA:acetyl-CoA C-acetyltransferase, EC 2.3.1.16, 2.3.1.9
   CoA + acetoacetyl-CoA(4-) <-> 2 acetyl-CoA(4-)  (intracellular)
   Genes: MICA_858 or MICA_962

21. Acetyl-CoA:carbon-dioxide ligase (ADP-forming), EC 6.4.1.2
   H(+) + malonyl-CoA(5-) + ADP + phosphate <-> acetyl-CoA(4-) + ATP + bicarbonate  (intracellular)
   Genes: MICA_139 or MICA_1465 or MICA_2263 or MICA_2264

22. pyruvate:ferredoxin 2-oxidoreductase (CoA-acetylating), EC 1.2.7.-, 1.2.7.1
   H(+) + CO(2) + reduced ferredoxin + acetyl-CoA(4-) <-> CoA + oxidized ferredoxin + pyruvate  (intracellular)
   Genes: MICA_1293 or MICA_1302 or MICA_1304 or MICA_1305 or MICA_1996 or MICA_663 or MetaCyc_GJBW_892_MONOMER

23. 2-oxoglutarate:ferredoxin oxidoreductase (decarboxylating), EC 1.2.7.3
   2 H(+) + CO(2) + 2 reduced ferredoxin + succinyl-CoA(5-) <-> CoA + 2 oxidized ferredoxin + 2-oxoglutarate  (intracellular)
   Genes: MICA_1293 or MICA_654 or MICA_658 or MICA_663

24. ATP:pyruvate,phosphate phosphotransferase, EC 2.7.9.1
   pyruvate + ATP + phosphate <-> H(+) + diphosphate(3-) + AMP + phosphoenolpyruvate  (intracellular)
   Genes: MICA_777 or MetaCyc_GJBW_777_MONOMER

25. phosphate:oxaloacetate carboxy-lyase (adding phosphate;phosphoenolpyruvate-forming), EC 4.1.1.31
   H(+) + oxaloacetate + phosphate <-> CO(2) + H2O + phosphoenolpyruvate  (intracellular)
   Genes: MICA_1242

26. ATP:pyruvate,water phosphotransferase, EC 2.7.9.2
   H2O + pyruvate + ATP <-> 2 H(+) + AMP + phosphoenolpyruvate + phosphate  (intracellular)
   Genes: MICA_2361 or MetaCyc_GJBW_777_MONOMER

27. acetyl-CoA:phosphate acetyltransferase, EC 2.3.1.8
   CoA + acetyl phosphate(2-) <-> acetyl-CoA(4-) + phosphate  (intracellular)
   Genes: MetaCyc_GJBW_817_MONOMER

28. 3-Hydroxypropionyl-CoA hydro-lyase, EC 4.2.1.116, 4.2.1.17
   H2O + acryloyl-CoA(4-) <-> 3-hydroxypropanoyl-CoA(4-)  (intracellular)
   Genes: MICA_978

Subsystem: Carbon fixation pathways in prokaryotes